# Cardiolipin Biosynthesis CL(8:0/13:0/14:0/i-24:0) (SMP0668819)

Organism: Rattus norvegicus
Category: Metabolite Pathway / Metabolic
Propagated by homology from SMP0227570

## Description
Cardiolipin (CL) is an important component of the inner mitochondrial membrane where it constitutes about 20% of the total lipid composition. It is essential for the optimal function of numerous enzymes that are involved in mitochondrial energy metabolism (Wikipedia). Cardiolipin biosynthesis occurs mainly in the mitochondria, but there also exists an alternative synthesis route for CDP-diacylglycerol that takes place in the endoplasmic reticulum. This second route may supplement this pathway. All membrane-localized enzymes are coloured dark green in the image. First, dihydroxyacetone phosphate (or glycerone phosphate) from glycolysis is used by the cytosolic enzyme glycerol-3-phosphate dehydrogenase [NAD(+)] to synthesize sn-glycerol 3-phosphate. Second, the mitochondrial outer membrane enzyme glycerol-3-phosphate acyltransferase esterifies an acyl-group to the sn-1 position of sn-glycerol 3-phosphate to form 1-acyl-sn-glycerol 3-phosphate (lysophosphatidic acid or LPA). Third, the enzyme 1-acyl-sn-glycerol-3-phosphate acyltransferase converts LPA into phosphatidic acid (PA or 1,2-diacyl-sn-glycerol 3-phosphate) by esterifying an acyl-group to the sn-2 position of the glycerol backbone. PA is then transferred to the inner mitochondrial membrane to continue cardiolipin synthesis. Fourth, magnesium-dependent phosphatidate cytidylyltransferase catalyzes the conversion of PA into CDP-diacylglycerol. Fifth, CDP-diacylglycerol--glycerol-3-phosphate 3-phosphatidyltransferase synthesizes phosphatidylglycerophosphate (PGP). Sixth, phosphatidylglycerophosphatase and protein-tyrosine phosphatase dephosphorylates PGP to form phosphatidylglycerol (PG). Last, cardiolipin synthase catalyzes the synthesis of cardiolipin by transferring a phosphatidyl group from a second CDP-diacylglycerol to PG. It requires a divalent metal cation cofactor.

## References
PMID 15057822, PMID 22673903, PMID 15489334, PMID 15632090